OptFlux repository model iMM904: Glutamine Metabolism
Organism: Saccharomyces cerevisiae S288C
4 reactions and 6 genes.

1. anthranilate synthase, EC 4.1.3.27
   chorismate + L Glutamine → Anthranilate + L Glutamate + H + Pyruvate  (cytosol)
   Genes: TRP2 [YER090W] and TRP3 [YKL211C]

2. glutamine synthetase, EC 6.3.1.2
   ATP + L Glutamate + Ammonium → ADP + L Glutamine + H + Phosphate  (cytosol)
   Genes: GLN1 [YPR035W]

3. glutamine fructose 6 phosphate transaminase, EC 2.6.1.16
   D Fructose 6 phosphate + L Glutamine → D Glucosamine 6 phosphate + L Glutamate  (cytosol)
   Genes: YMR085W or GFA1 [YKL104C] or YMR084W

4. glutaminase, EC 3.5.1.2
   L Glutamine + H2O → L Glutamate + Ammonium  (cytosol)

Genes: TRP2, TRP3, YMR085W, GFA1, YMR084W, GLN1